D-Alanine metabolism in Desulfitobacterium hafniense (strain DCB-2 / DSM 10664)
Subsystem of Path2Models BMID000000141034, a genome-scale metabolic model of Desulfitobacterium hafniense (strain DCB-2 / DSM 10664). It holds 4 reactions and 14 genes.
The model assigns no subsystems; reactions are grouped by the KEGG pathway of their KEGG reaction, so a group may be only a fragment of its pathway. Arrows are two-way because the pipeline did not curate directions.

reaction | equation | compartment | EC | gene rule | PMID
D-alanine:D-alanine ligase (ADP-forming) | H(+) + D-alanyl-D-alanine + ADP + phosphate <-> 2 D-alanine zwitterion + ATP | intracellular | 6.3.2.4 | Dhaf_2721 or MetaCyc_GCV8_1689_MONOMER or MetaCyc_GCV8_2784_MONOMER | -
D-Alanine:2-oxoglutarate aminotransferase | pyruvate + D-glutamate <-> D-alanine zwitterion + 2-oxoglutarate | intracellular | 2.6.1.21 | Dhaf_4429 or MetaCyc_GCV8_2507_MONOMER or MetaCyc_GCV8_4514_MONOMER | -
alanine racemase | D-alanine zwitterion <-> L-alanine zwitterion | intracellular | 5.1.1.1 | Dhaf_1342 or Dhaf_4842 or MetaCyc_GCV8_4123_MONOMER or MetaCyc_GCV8_1368_MONOMER or MetaCyc_GCV8_4928_MONOMER | -
D-Alanine:poly(ribitol phosphate) ligase (AMP-forming) | H(+) + diphosphate(3-) + AMP + O-D-alanyl-poly(ribitol phosphate) <-> D-alanine zwitterion + poly(ribitol phosphate) + ATP | intracellular | 6.1.1.13 | Dhaf_0165 or Dhaf_0167 or MetaCyc_GCV8_175_MONOMER | -